One subsystem of Gut microbiome atlas model msp_0103, a genome-scale metabolic model of [Clostridium] innocuum (metagenomic species pangenome msp_0103): 4 reactions.
The model file names no subsystems; reactions are grouped by the subsystem or pathway that their identifiers have in BiGG, VMH, KEGG or MetaCyc, so a group may be only a fragment of its pathway.

1. myo-Inositol 4-phosphate phosphahydrolase, EC 3.1.3.25
   H2O + Inositol 4-phosphate → Phosphate + H+ + L-Inositol  (cytosol)

2. 2,4,6/3,5-Pentahydroxycyclohexanone hydro-lyase, EC 4.2.1.44
   2-Inosose → H2O + DKDI  (cytosol)

3. 1-Phosphatidyl-D-myo-inositol inositolphosphohydrolase, EC 3.1.4.3, 4.6.1.13
   H2O + 1-Phosphatidyl-myo-inositol → Inositol 1-phosphate + 1,2-Diacyl-sn-glycerol  (cytosol)

4. myo-Inositol 1-phosphate phosphahydrolase, EC 3.1.3.25
   H2O + Inositol 1-phosphate → Phosphate + H+ + L-Inositol  (cytosol)

Subsystem: Inositol phosphate metabolism